bin1 (pavan-kumar-s/community_modelling): hydrogen production III
Organism: an organism or community that the file does not name
5 reactions and 3 genes.

1. hydrogen:ferredoxin oxidoreductase (rxn05759_c0), EC 1.12.7.2
   2 H+ + 2 Reducedferredoxin -> 2 Oxidizedferredoxin + H2  (cytosol)
   Genes: NODE_1_75945_77738 and NODE_1_82334_83308 and NODE_2_126516_124813

2. ferredoxin hydrogenase (chemiosmosis) (rxn90057_c0), EC 1.12.7.2
   4 H+ [cytosol] + 2 Reducedferredoxin [cytosol] <-> 2 H+ [extracellular space] + 2 Oxidizedferredoxin [cytosol] + H2 [cytosol]
   Genes: NODE_1_75945_77738 and NODE_1_82334_83308 and NODE_2_126516_124813

3. hydrogenase (ubiquinone-8: 2 protons) (periplasm) (rxn08734_c0), EC 1.12.7.2
   2 H+ [cytosol] + H2 [cytosol] + Ubiquinone-8 [cytosol] -> 2 H+ [extracellular space] + Ubiquinol-8 [cytosol]
   Genes: NODE_1_75945_77738 and NODE_1_82334_83308 and NODE_2_126516_124813

4. Hydrogenase (menaquinone8: 2 protons) (periplasm) (rxn08735_c0), EC 1.12.7.2
   2 H+ [cytosol] + H2 [cytosol] + Menaquinone 8 [cytosol] -> 2 H+ [extracellular space] + Menaquinol 8 [cytosol]
   Genes: NODE_1_75945_77738 and NODE_1_82334_83308 and NODE_2_126516_124813

5. Hydrogenase (Demethylmenaquinone-8: 2 protons) (periplasm) (rxn08736_c0), EC 1.12.7.2
   2 H+ [cytosol] + H2 [cytosol] + 2-Demethylmenaquinone 8 [cytosol] -> 2 H+ [extracellular space] + 2-Demethylmenaquinol 8 [cytosol]
   Genes: NODE_1_75945_77738 and NODE_1_82334_83308 and NODE_2_126516_124813